Diaphorobacter-nitroreducens (paromita98/RECONSTRUCTION-OF-GENOME-SCALE-METABOLIC-MODEL): myo-inositol degradation I
Organism: Diaphorobacter nitroreducens
3 reactions and 3 genes.

1. 3-Oxopropanoate:NAD+ oxidoreductase (decarboxylating, CoA-acetylating), EC 1.2.1.18
   NAD + CoA + 3-Oxopropanoate => CO2 + NADH + Acetyl-CoA  (cytosol)
   Genes: NZ_CP016278_1_1112624_1114087 or NZ_CP016278_1_2094797_2096215 or NZ_CP016278_1_3296461_3295019

2. 3-Oxopropanoate:NADP+ oxidoreductase (decarboxylating, CoA-acetylating), EC 1.2.1.18
   NADP + CoA + 3-Oxopropanoate => CO2 + NADPH + Acetyl-CoA  (cytosol)
   Genes: NZ_CP016278_1_1112624_1114087 or NZ_CP016278_1_2094797_2096215 or NZ_CP016278_1_3296461_3295019

3. 3-oxopropanoate:NADP+ oxidoreductase (CoA-malonylating), EC 1.2.1.18
   NADP + CoA + 3-Oxopropanoate <=> H+ + NADPH + Malonyl-CoA  (cytosol)
   Genes: NZ_CP016278_1_1112624_1114087 or NZ_CP016278_1_2094797_2096215 or NZ_CP016278_1_3296461_3295019